Cardiolipin Biosynthesis CL(10:0/i-15:0/17:0/i-19:0) (SMP0181421, PW183113)

Organism: Homo sapiens
Category: Metabolic

Summary:
Cardiolipin (CL) is an important component of the inner mitochondrial membrane where it constitutes about 20% of the total lipid composition. It is essential for the optimal function of numerous enzymes that are involved in mitochondrial energy metabolism (Wikipedia). Cardiolipin biosynthesis occurs mainly in the mitochondria, but there also exists an alternative synthesis route for CDP-diacylglycerol that takes place in the endoplasmic reticulum. This second route may supplement this pathway. All membrane-localized enzymes are coloured dark green in the image. First, dihydroxyacetone phosphate (or glycerone phosphate) from glycolysis is used by the cytosolic enzyme glycerol-3-phosphate dehydrogenase [NAD(+)] to synthesize sn-glycerol 3-phosphate. Second, the mitochondrial outer membrane enzyme glycerol-3-phosphate acyltransferase esterifies an acyl-group to the sn-1 position of sn-glycerol 3-phosphate to form 1-acyl-sn-glycerol 3-phosphate (lysophosphatidic acid or LPA). Third, the enzyme 1-acyl-sn-glycerol-3-phosphate acyltransferase converts LPA into phosphatidic acid (PA or 1,2-diacyl-sn-glycerol 3-phosphate) by esterifying an acyl-group to the sn-2 position of the glycerol backbone. PA is then transferred to the inner mitochondrial membrane to continue cardiolipin synthesis. Fourth, magnesium-dependent phosphatidate cytidylyltransferase catalyzes the conversion of PA into CDP-diacylglycerol. Fifth, CDP-diacylglycerol--glycerol-3-phosphate 3-phosphatidyltransferase synthesizes phosphatidylglycerophosphate (PGP). Sixth, phosphatidylglycerophosphatase and protein-tyrosine phosphatase dephosphorylates PGP to form phosphatidylglycerol (PG). Last, cardiolipin synthase catalyzes the synthesis of cardiolipin by transferring a phosphatidyl group from a second CDP-diacylglycerol to PG. It requires a divalent metal cation cofactor.

References:
PMID 16678169, PMID 21173190, PMID 22409430, PMID 16460752, PMID 24549054, PMID 7772607, PMID 14702039, PMID 17974005